Folate metabolism in Escherichia coli str. K-12 substr. MG1655
Subsystem of Escherichia coli str. K-12 substr. MG1655after shrinking model's content (Porthmeus/MeMoMe), a genome-scale metabolic model of Escherichia coli str. K-12 substr. MG1655. It holds 4 reactions and 3 genes.

reaction | equation | compartment | EC | gene rule | PMID
METFR: methylenetetrahydrofolate reductase NADPH2 | 5-Methyltetrahydrofolate + NADP+ <=> 2 H+ + 5,10-Methylenetetrahydrofolate + NADPH | cytoplasm | 1.5.1.20 | 511145.12.peg.4062 | -
MTHFD: Methylenetetrahydrofolate Dehydrogenase (NADP) | 5,10-Methylenetetrahydrofolate + NADP+ <=> 5,10-Methenyltetrahydrofolate + NADPH | cytoplasm | 1.5.1.5 | 511145.12.peg.550 | -
MTHFC: Methenyltetrahydrofolate Cyclohydrolase | H2O + 5,10-Methenyltetrahydrofolate <=> 10-Formyltetrahydrofolate + H+ | cytoplasm | 3.5.4.9 | 511145.12.peg.550 | -
FTHFD: formyltetrahydrofolate deformylase | 10-Formyltetrahydrofolate + H2O => Formate + H+ + 5,6,7,8-Tetrahydrofolate | cytoplasm | 3.5.1.10 | 511145.12.peg.1280 | -